One subsystem of Path2Models BMID000000142077, a genome-scale metabolic model of Clostridium saccharoperbutylacetonicum N1-4(HMT): 2 reactions and 5 genes.
The model assigns no subsystems; reactions are grouped by the KEGG pathway of their KEGG reaction, so a group may be only a fragment of its pathway. Arrows are two-way because the pipeline did not curate directions.

reaction | equation | compartment | EC | gene rule | PMID
Acetyl-CoA:acetyl-CoA C-acetyltransferase | CoA + acetoacetyl-CoA(4-) ⇌ 2 acetyl-CoA(4-) | intracellular | 2.3.1.16, 2.3.1.9 | Cspa_c06180 or Cspa_c17310 or Cspa_c20520 or Cspa_c50320 | -
Acetoacetate carboxy-lyase (acetone-forming) | H(+) + acetoacetate ⇌ CO(2) + acetone | intracellular | 4.1.1.4 | Cspa_c56910 | -

Genes: Cspa_c06180, Cspa_c17310, Cspa_c20520, Cspa_c50320, Cspa_c56910

Subsystem: Synthesis and degradation of ketone bodies